AGORA2 Escherichia coli DEC2D: Arginine and proline metabolism
Organism: Escherichia coli DEC2D
44 reactions and 68 genes.

reaction | equation | compartment | EC | gene rule | PMID
1P4H2CBXLAH: 1-Pyrroline-4-hydroxy-2-carboxylate aminohydrolase (decyclizing) | 1-Pyrroline-4-hydroxy-2-carboxylate + H2O + H+ <-> 2,5-Dioxopentanoate + Ammonium | cytosol | 3.5.4.22 | BE94_RS20345 | -
5DOAN: 5-deoxyadenosine nuclosidase | 5-Deoxyadenosine + H2O -> 5-deoxyribose + Adenine | cytosol | - | - | -
ACONMT: Trans-aconitate methyltransferase | trans-Aconitate + S-Adenosyl-L-methionine -> E-3-carboxy-2-pentenedioate 6-methyl ester + S-Adenosyl-L-homocysteine | cytosol | 2.1.1.144 | BE94_RS14940 or WP_001286539.1 | -
MBPAOMT: S-Adenosyl-L-methionine:[myelin-basic-protein]-arginine N-omega methyltransferase | S-Adenosyl-L-methionine + [Myeline basic protein] L-arginine <-> S-Adenosyl-L-homocysteine + H+ + [Myeline basic protein] N(omega)-methyl-L-arginine | cytosol | - | WP_000095940.1 | -
ACOTA: acetylornithine transaminase | N(2)-acetyl-L-ornithine + 2-Oxoglutarate <-> 2-acetamido-5-oxopentanoate + L-glutamate | cytosol | 2.6.1.11 | 868141.3.4710_7.peg | -
GLU5K: glutamate 5-kinase | ATP + L-glutamate -> ADP + L-Glutamate 5-phosphate | cytosol | 2.7.2.11 | 868141.3.526.peg | -
G5SDr: Glutamate-5-semialdehyde dehydrogenase, reversible | L-Glutamate 5-phosphate + H+ + NADPH <-> L-Glutamate 5-semialdehyde + NADP+ + phosphate | cytosol | 1.2.1.41 | 868141.3.527.peg | -
ORNTAC: ornithine transacetylase | N(2)-acetyl-L-ornithine + L-glutamate <-> N-acetyl-L-glutamate(2-) + Ornithine | cytosol | 2.3.1.35 | 868141.3.4709_17.peg | -
ACGK: acetylglutamate kinase | N-acetyl-L-glutamate(2-) + ATP -> N-acetyl-L-gamma-glutamyl phosphate(3-) + ADP | cytosol | 2.7.2.8 | (WP_001339391.1 or BE94_RS01850) or (WP_001339391.1 or BE94_RS01850) | -
ARGAMDTR: L-Arginine:glycine amidinotransferase | 4-Aminobutanoate + L-arginine <-> 4-Guanidinobutanoate + Ornithine | cytosol | - | BE94_RS22145 or BE94_RS09615 or BE94_RS18385 or BE94_RS01910 | -
4GBTAH: 4-Guanidinobutanoate amidinohydrolase | 4-Guanidinobutanoate + H2O <-> 4-Aminobutanoate + Urea | cytosol | - | WP_001299008.1 or BE94_RS20620 | -
ADMDC: Adenosylmethionine Decarboxylase | S-Adenosyl-L-methionine + H+ -> S-Adenosylmethioninamine + CO2 | cytosol | 4.1.1.50 | BE94_RS21585 | -
ALPHNH: allophanate hydrolase | Allophanate + H2O + 3 H+ -> 2 CO2 + 2 Ammonium | cytosol | 3.5.1.54 | BE94_RS19095 and BE94_RS19090 | -
AMID: amidase | 4-Guanidinobutanamide + H2O -> 4-Guanidinobutanoate + Ammonium | cytosol | 3.5.1.4 | BE94_RS21040 | -
AMID2: amidase | H2O + 2-Phenylacetamide -> Ammonium + phenylacetate | cytosol | 3.5.1.4 | BE94_RS21040 | -
AMID4: amidase | Acetamide + H2O -> Acetate + Ammonium | cytosol | 3.5.1.4 | BE94_RS21040 | -
AMID5: amidase | Acrylamide + H2O -> acrylate + Ammonium | cytosol | 3.5.1.4 | BE94_RS21040 | -
ARGDC: arginine decarboxylase | L-arginine + H+ -> agmatinium(2+) + CO2 | cytosol | 4.1.1.19 | BE94_RS01125 or BE94_RS07405 or (WP_000978629.1 or WP_001295380.1) | -
AGMT: agmatinase | agmatinium(2+) + H2O -> Putrescine + Urea | cytosol | 3.5.3.11 | WP_000105562.1 or BE94_RS07420 | -
PSCNABT: Spermidine:putrescine 4-aminobutyltransferase | Putrescine + Spermidine <-> trimethylenediaminium + Homospermidine | cytosol | - | BE94_RS01980 or WP_000197205.1 | -
PTRCABT: Putrescine:putrescine 4-aminobutyltransferase (ammonia-forming) | 2 Putrescine <-> Homospermidine + Ammonium | cytosol | - | WP_000197205.1 or BE94_RS01980 | -
PTRCTA: Putrescine Transaminase | 2-Oxoglutarate + Putrescine -> 4-Aminobutanal + L-glutamate | cytosol | 2.6.1.29 | WP_001297164.1 or BE94_RS06395 | -
ARGR: Arginine racemase | L-arginine <-> D-arginine | cytosol | - | BE94_RS10115 or BE94_RS02450 | -
AST: Arginine succinyltransferase | L-arginine + Succinyl-CoA -> CoA + H+ + N2-Succinyl-L-arginine | cytosol | 2.3.1.109 | WP_000989436.1 or BE94_RS14020 | -
SADH: Succinylarginine dihydrolase | 2 H2O + 2 H+ + N2-Succinyl-L-arginine -> CO2 + 2 Ammonium + N2-Succinyl-L-ornithine | cytosol | 2.6.1.69 | BE94_RS14030 or WP_000994977.1 | -
SOTA: Succinylornithine transaminase | 2-Oxoglutarate + N2-Succinyl-L-ornithine -> L-glutamate + N2-Succinyl-L-glutamate 5-semialdehyde | cytosol | 2.6.1.81 | BE94_RS14015 | -
SGSAD: Succinylglutamic semialdehyde dehydrogenase | H2O + NAD+ + N2-Succinyl-L-glutamate 5-semialdehyde -> 2 H+ + NADH + N2-Succinyl-L-glutamate | cytosol | 1.2.1.71 | BE94_RS14025 | -
SGDS: Succinylglutamate desuccinylase | H2O + N2-Succinyl-L-glutamate -> L-glutamate + Succinate | cytosol | 3.5.1.96 | (WP_000368502.1 or BE94_RS14035) or (BE94_RS14035 or WP_000368502.1) | -
CBMK: Carbamate kinase | ATP + CO2 + Ammonium -> ADP + Carbamoyl phosphate + 2 H+ | cytosol | - | WP_000855373.1 or WP_000038009.1 or BE94_RS19810 or WP_000240546.1 or BE94_RS02565 or BE94_RS20675 or WP_000661657.1 | -
ACOCT: N-acetylornithine carbamoyltransferase | N(2)-acetyl-L-ornithine + Carbamoyl phosphate -> N-Acetyl-L-citrulline + phosphate | cytosol | 2.1.3.9 | BE94_RS02590 or BE94_RS07430 or WP_000087317.1 or WP_000098604.1 or WP_001088082.1 or BE94_RS09610 | -
CRTNIH: Creatinine iminohydrolase | creatinine + H2O + H+ <-> N-Methylhydantoin + Ammonium | cytosol | - | WP_001176295.1 or BE94_RS15895 | -
EHGLAT: L-Erythro-4-Hydroxyglutamate:2-Oxoglutarate Aminotransferase | 2-Oxoglutarate + erythro-4-hydroxy-L-glutamate(1-) -> 4-hydroxy-2-oxoglutarate(2-) + L-glutamate | cytosol | 2.6.1.1 | BE94_RS17700 or WP_000462681.1 | -
DDPGA: 2-dehydro-3-deoxy-phosphogluconate aldolase | 4-hydroxy-2-oxoglutarate(2-) <-> glyoxylate + Pyruvate | cytosol | 4.1.2.14 | (BE94_RS13510 and BE94_RS13510) or BE94_RS13510 | -
GGGABADr: gamma-glutamyl-gamma aminobutyric acid dehydrogenase | gamma-glutamyl-gamma-butyraldehyde + H2O + NADP+ <-> gamma-glutamyl-gamma aminobutyric acid + 2 H+ + NADPH | cytosol | 1.2.1.- | WP_001289165.1 or BE94_RS04815 or WP_000799949.1 | -
GGGABARr: Gamma-glutamyl-gamma aminobutyric acid dehydrogenase, NAD | gamma-glutamyl-gamma-butyraldehyde + H2O + NAD+ <-> gamma-glutamyl-gamma aminobutyric acid + 2 H+ + NADH | cytosol | 1.2.1.- | BE94_RS04815 or WP_001289165.1 or WP_000799949.1 | -
MTAN: methylthioadenosine nucleosidase | 5-Methylthioadenosine + H2O -> 5-Methylthio-D-ribose + Adenine | cytosol | 3.2.2.16 | BE94_RS21380 and BE94_RS21380 | -
P5CRyr: L-ProlineNADP+ 5-oxidoreductase | NADP+ + L-proline <-> 1-Pyrroline-5-carboxylate + 2 H+ + NADPH | cytosol | 1.5.1.2 | BE94_RS20480 or WP_001339242.1 | -
PRO1x: L-ProlineNAD+ 5-Oxidoreductase | NAD+ + L-proline -> 1-Pyrroline-5-carboxylate + 2 H+ + NADH | cytosol | 1.5.1.2, 1.5.99.8 | BE94_RS20480 or WP_001339242.1 | -
PROD2: Proline Dehydrogenase | FAD + L-proline -> 1-Pyrroline-5-carboxylate + FADH2 + H+ | cytosol | 1.5.-.-, 1.5.99.8 | BE94_RS11810 | -
PROD3: Proline dehydrogenase (trans-4-Hydroxy-L-proline) | trans-4-hydroxy-L-proline + FAD <-> L-1-Pyrroline-3-hydroxy-5-carboxylate + FADH2 + H+ | cytosol | 1.5.99.8 | BE94_RS11810 | -
GSPMDA: Glutathionylspermidine amidase | Glutathionylspermidine + H2O -> Reduced glutathione + Spermidine | cytosol | 3.5.1.78 | BE94_RS06845 | -
GSPMDS: Glutathionylspermidine synthetase | ATP + Reduced glutathione + Spermidine -> ADP + Glutathionylspermidine + H+ + phosphate | cytosol | 6.3.1.8 | BE94_RS06845 | -
SPMDAT1: Spermidine acetyltransferase | Acetyl-CoA + Spermidine -> N(1)-acetylspermidinium(2+) + CoA + H+ | cytosol | 2.3.1.57 | WP_001138584.1 or BE94_RS14810 | -
SPMDAT2: Spermidine acetyltransferase (N8) | Acetyl-CoA + Spermidine -> CoA + H+ + N(8)-acetylspermidinium(2+) | cytosol | 2.3.1.57, 2.6.1.29 | BE94_RS14810 or WP_001138584.1 | -